AGORA 1.03 Lactobacillus reuteri CF48-3A: Thiamine metabolism
Organism: Lactobacillus reuteri CF48-3A
4 reactions and 4 genes.

- 4-Amino-5-hydroxymethyl-2-methylpyrimidine + ATP -> 4-Amino-2-methyl-5-phosphomethylpyrimidine + ADP + H+ in the cytosol. hydroxymethylpyrimidine kinase (ATP) (EC 2.7.1.49), encoded by 525341.3.peg.784.
- 4-Amino-2-methyl-5-phosphomethylpyrimidine + ATP -> 2-Methyl-4-amino-5-hydroxymethylpyrimidine diphosphate + ADP in the cytosol. phosphomethylpyrimidine kinase (EC 2.7.4.7), encoded by 525341.3.peg.784.
- ATP + L-cysteine + 1-deoxy-D-xylulose 5-phosphate + L-tyrosine -> 4-Hydroxy-benzyl alcohol + 4-Methyl-5-(2-phosphoethyl)-thiazole + L-alanine + AMP + CO2 + H2O + H+ + Diphosphate in the cytosol. thiazole phosphate synthesis, encoded by 525341.3.peg.1409 or 525341.3.peg.1531.
- ATP + Thiamin -> AMP + H+ + Thiamine diphosphate in the cytosol. Thiamin Pyrophosphokinase (Ec 2.7.6.2), encoded by 525341.3.peg.1664.

Genes: 525341.3.peg.784, 525341.3.peg.1409, 525341.3.peg.1531, 525341.3.peg.1664